Pathway: Cell cycle - Caulobacter - Sinorhizobium meliloti RMO17
KEGG pathway smer04112
Organism: Sinorhizobium meliloti RMO17 (Prokaryotes > Bacteria > Alphaproteobacteria > Sinorhizobium)
Genes are placed on KEGG's reference pathway by orthology. The organism may not use every step.
Class: Cellular Processes > Cell growth and death

Interactions and regulation (reference wiring, genes placed by orthology)
  Key: -> activation, -| inhibition, => induced expression, =| repressed expression, --- binding, -+- dissociation, ..> indirect effect, -/- lost interaction, ... state change.
  DU99_10270 [aspartyl protease family protein] -> DU99_02825 [podJ]
  DU99_02825 [podJ] --- DU99_05310 [pleC]/DU99_10245 [pleC]
  DU99_05310 [pleC]/DU99_10245 [pleC] -> pleD (phosphorylation)
  DU99_05310 [pleC]/DU99_10245 [pleC] -| DU99_06745 [divK] (dephosphorylation)
  DU99_05310 [pleC]/DU99_10245 [pleC] --- DU99_05175 [divJ]
  DU99_06745 [divK] -| DU99_09850 [cckA]
  DU99_09850 [cckA] -> DU99_15070 [chpT] (phosphorylation)
  DU99_15070 [chpT] -> DU99_15060 [ctrA] (phosphorylation)
  DU99_15070 [chpT] -| DU99_15605 [cpdR] group (DU99_15605 [cpdR], DU99_19510 [cpdR], DU99_24625 [cpdR], DU99_25395 [cpdR]) (phosphorylation)
  DU99_15060 [ctrA] => DU99_06745 [divK]; DU99_12190 [ftsQ]; DU99_11550 [ftsZ]/DU99_12180 [ftsZ]; DU99_12185 [ftsA]; DU99_12230 [ftsW]; DU99_12225 [murG]; DU99_04775 [ccrM]; DU99_00725 [flp]/DU99_14555 [flp]/DU99_21735 [flp]; pleD; DU99_15345 [rcdA]
  DU99_15060 [ctrA] =| DU99_02825 [podJ]
  DU99_05175 [divJ] -> DU99_06745 [divK]; pleD (phosphorylation)
  DU99_01975 [dnaA] => DU99_02825 [podJ]; DU99_05865 [dnaB]
  DU99_06530 [lon] -| DU99_04775 [ccrM]
  the complex of clpP/DU99_13290 [clpP]/DU99_17410 [clpP] + DU99_06525 [clpX] -| DU99_15060 [ctrA]
  the complex of clpP/DU99_13290 [clpP]/DU99_17410 [clpP] + DU99_06525 [clpX] -| DU99_15605 [cpdR] group

Genes
  DU99_06530: DNA-binding protein [K01338; EC 3.4.21.53]
  clpP (DU99_06520): Clp protease [K01358; EC 3.4.21.92]
  DU99_13290: Clp protease [K01358; EC 3.4.21.92]
  DU99_17410: Clp protease [K01358; EC 3.4.21.92]
  DU99_01975: chromosomal replication initiation protein [K02313]
  DU99_05865: DNA helicase [K02314; EC 5.6.2.3]
  pleD (DU99_06750): response regulator PleD [K02488; EC 2.7.7.65]
  DU99_12225: UDP-diphospho-muramoylpentapeptide beta-N-acetylglucosaminyltransferase [K02563; EC 2.4.1.227]
  DU99_00725: pilus assembly protein [K02651]
  DU99_14555: pilin [K02651]
  DU99_21735: pilus assembly protein [K02651]
  DU99_11550: cell division protein FtsZ [K03531]
  DU99_12180: cell division protein FtsZ [K03531]
  DU99_06525: Clp protease ATP-binding protein [K03544]
  DU99_12230: cell division protein FtsW [K03588; EC 2.4.99.28]
  DU99_12190: cell division protein FtsQ [K03589]
  DU99_12185: cell division protein FtsA [K03590]
  DU99_10270: aspartyl protease family protein [K06985]
  DU99_05310: histidine kinase [K07716; EC 2.7.13.3]
  DU99_10245: histidine kinase [K07716; EC 2.7.13.3]
  DU99_05175: ATPase [K11357; EC 2.7.13.3]
  DU99_06745: chemotaxis protein CheY [K11443]
  DU99_07870: zinc metalloprotease [K11749; EC 3.4.24.-]
  DU99_04775: modification methylase [K13581; EC 2.1.1.72]
  DU99_02825: localization factor PodJL [K13582]
  DU99_15060: chemotaxis protein CheY [K13584]
  DU99_09850: histidine kinase [K13587; EC 2.7.13.3]
  DU99_15070: histidine phosphotransferase [K13588]
  DU99_15605: MFS transporter [K13589]
  DU99_19510: transcriptional regulator [K13589]
  DU99_24625: transcriptional regulator [K13589]
  DU99_25395: transcriptional regulator [K13589]
  DU99_15345: regulator of CtrA degradation [K13592]
